# Cardiolipin Biosynthesis CL(i-14:0/i-14:0/i-14:0/i-19:0) (SMP0062449, PW063401)

Organism: Homo sapiens
Category: Disease

## Summary
Cardiolipin (CL) is an important component of the inner mitochondrial membrane where it constitutes about 20% of the total lipid composition. It is essential for the optimal function of numerous enzymes that are involved in mitochondrial energy metabolism. (Wikipedia) Cardiolipin biosynthesis occurs mainly in the mitochondria, but there also exists an alternative synthesis route for CDP-diacylglycerol that takes place in the endoplasmic reticulum. This second route may supplement this pathway. All membrane-localized enzymes are coloured dark green in the image. First, dihydroxyacetone phosphate (or glycerone phosphate) from glycolysis is used by the cytosolic enzyme glycerol-3-phosphate dehydrogenase [NAD(+)] to synthesize sn-glycerol 3-phosphate. Second, the mitochondrial outer membrane enzyme glycerol-3-phosphate acyltransferase esterifies an acyl-group to the sn-1 position of sn-glycerol 3-phosphate to form 1-acyl-sn-glycerol 3-phosphate (lysophosphatidic acid or LPA). Third, the enzyme 1-acyl-sn-glycerol-3-phosphate acyltransferase converts LPA into phosphatidic acid (PA or 1,2-diacyl-sn-glycerol 3-phosphate) by esterifying an acyl-group to the sn-2 position of the glycerol backbone. PA is then transferred to the inner mitochondrial membrane to continue cardiolipin synthesis. Fourth, magnesium-dependent phosphatidate cytidylyltransferase catalyzes the conversion of PA into CDP-diacylglycerol. Fifth, CDP-diacylglycerol--glycerol-3-phosphate 3-phosphatidyltransferase synthesizes phosphatidylglycerophosphate (PGP). Sixth, phosphatidylglycerophosphatase and protein-tyrosine phosphatase dephosphorylates PGP to form phosphatidylglycerol (PG). Last, cardiolipin synthase catalyzes the synthesis of cardiolipin by transferring a phosphatidyl group from a second CDP-diacylglycerol to PG. It requires a divalent metal cation cofactor. Newly synthesized cardiolipins undergo remodeling, a process carried out by the enzyme tafazzin. A mutated tafazzin gene disrupts this post-synthetic remodeling and causes Barth syndrome (BTHS), an X-linked human disease (PMID: 16973164). BTHS patients seem to lack acyl specificity and consequently, many potential cardiolipin species can exist (PMID: 16226238).

## Proteins
Phosphatidate cytidylyltransferase 2 (CDS2, O95674); Cardiolipin synthase (CRLS1, Q9UJA2); CDP-diacylglycerol--glycerol-3-phosphate 3-phosphatidyltransferase, mitochondrial (PGS1, Q32NB8); Glycerol-3-phosphate acyltransferase 1, mitochondrial (GPAM, Q9HCL2); Glycerol-3-phosphate dehydrogenase [NAD(+)], cytoplasmic (GPD1, P21695); Phosphatidylglycerophosphatase and protein-tyrosine phosphatase 1 (PTPMT1, Q8WUK0); 1-acyl-sn-glycerol-3-phosphate acyltransferase epsilon (AGPAT5, Q9NUQ2)

## Metabolites
CDP-DG(i-14:0/i-14:0); CDP-DG(i-14:0/i-19:0); CL(i-14:0/i-14:0/i-14:0/i-19:0); Coenzyme A; Cytidine monophosphate; Cytidine triphosphate; Dihydroxyacetone phosphate; Glycerol 3-phosphate; Hydrogen Ion; Isotetradecanoyl-CoA; LPA(i-14:0/0:0); NAD; NADH; PA(i-14:0/i-14:0); PG(i-14:0/i-14:0); PGP(i-14:0/i-14:0); Phosphate; Pyrophosphate; Water

## Steps
1. NADH + Dihydroxyacetone phosphate + Hydrogen Ion => NAD + Glycerol 3-phosphate; enzyme: Glycerol-3-phosphate dehydrogenase [NAD(+)], cytoplasmic (GPD1)
2. Isotetradecanoyl-CoA + Glycerol 3-phosphate => Coenzyme A + LPA(i-14:0/0:0); enzyme: Glycerol-3-phosphate acyltransferase 1, mitochondrial (GPAM)
3. LPA(i-14:0/0:0) + Isotetradecanoyl-CoA => Coenzyme A + PA(i-14:0/i-14:0); enzyme: 1-acyl-sn-glycerol-3-phosphate acyltransferase epsilon (AGPAT5)
4. PA(i-14:0/i-14:0) + Cytidine triphosphate => CDP-DG(i-14:0/i-14:0) + Pyrophosphate; enzyme: Phosphatidate cytidylyltransferase 2 (CDS2); EC 2.7.7.41
5. CDP-DG(i-14:0/i-14:0) + Glycerol 3-phosphate => Cytidine monophosphate + PGP(i-14:0/i-14:0); enzyme: CDP-diacylglycerol--glycerol-3-phosphate 3-phosphatidyltransferase, mitochondrial (PGS1); EC 2.7.8.5
6. PGP(i-14:0/i-14:0) + Water => PG(i-14:0/i-14:0) + Phosphate; enzyme: Phosphatidylglycerophosphatase and protein-tyrosine phosphatase 1 (PTPMT1)
7. PG(i-14:0/i-14:0) + CDP-DG(i-14:0/i-19:0) => Cytidine monophosphate + CL(i-14:0/i-14:0/i-14:0/i-19:0); enzyme: Cardiolipin synthase (CRLS1)

## Linked pathways
Glycolysis via Dihydroxyacetone phosphate

## References
PMID 16678169, PMID 21173190, PMID 22409430, PMID 18238778, PMID 16460752, PMID 24549054, PMID 7772607, PMID 14702039, PMID 17974005